GCA_000026225.1 (dienerlab/2026_strain_course): 4-nitrophenol degradation II
Organism: an organism or community that the file does not name
5 reactions and 8 genes.

1. 3-oxoadipate:NAD+ oxidoreductase (rxn02141_c0), EC 1.3.1.32
   H+ + NADH + Maleylacetate → NAD + 3-Oxoadipate  (cytosol)
   Genes: CU928158_2_1428 or CU928158_2_1459 or CU928158_2_1518 or CU928158_2_2914 or CU928158_2_3404 or CU928158_2_382
   KEGG R02988; MetaNetX MNXR107871

2. 3-oxoadipate:NADP+ oxidoreductase (rxn02142_c0), EC 1.3.1.32
   H+ + NADPH + Maleylacetate → NADP + 3-Oxoadipate  (cytosol)
   Genes: CU928158_2_1428 or CU928158_2_1459 or CU928158_2_1518 or CU928158_2_2914 or CU928158_2_3404 or CU928158_2_382
   KEGG R02989; MetaNetX MNXR107872

3. 4-nitrophenol,NADH:oxygen oxidoreductase (2-hydroxylating) (rxn02165_c0), EC 1.14.13.29
   O2 + NADH + PNP → H2O + NAD + 4-Nitrocatechol  (cytosol)
   Genes: CU928158_2_2921
   KEGG R03023; MetaNetX MNXR107895

4. 1,2,4-trihydroxybenzene:NAD oxidoreductase (rxn03699_c0), EC 1.6.5.7
   2 H+ + NADH + Hydroxybenzoquinone → NAD + Hydroxyquinol  (cytosol)
   Genes: CU928158_2_1076
   KEGG R05399; MetaNetX MNXR109547

5. maleylacetate reductase (rxn16086_c0), EC 1.3.1.32
   H+ + NADH + 5-Methylmaleylacetate → NAD + 2-Methyl-3-oxoadipate  (cytosol)
   Genes: CU928158_2_1428 or CU928158_2_1459 or CU928158_2_1518 or CU928158_2_2914 or CU928158_2_3404 or CU928158_2_382